# O-Antigen nucleotide sugar biosynthesis - Bradyrhizobium sp. C-145
KEGG pathway braz00541
Organism: Bradyrhizobium sp. C-145 (Prokaryotes > Bacteria > Alphaproteobacteria > Bradyrhizobium)
Derived from the reference map by orthology, which does not show that the pathway is active here.
Class: Metabolism > Glycan biosynthesis and metabolism

dTDP-L-Rha biosynthesis, Glc-1P => dTDP-L-Rha (module M00793, complete in this genome)
(1) D-Glucose 1-phosphate => dTDP-glucose. dTTP + D-Glucose 1-phosphate <=> Diphosphate + dTDP-glucose (R02328, EC 2.7.7.24). Catalysed by glucose-1-phosphate thymidylyltransferase: rfbA (LRP30_29335), rfbA (LRP30_15630).
(2) dTDP-glucose => dTDP-4-oxo-6-deoxy-D-glucose. dTDP-glucose <=> dTDP-4-oxo-6-deoxy-D-glucose + H2O (R06513, EC 4.2.1.46). Catalysed by dTDP-glucose 4,6-dehydratase: rfbB (LRP30_29345), LRP30_31020, rfbB (LRP30_15625).
(3) dTDP-4-oxo-6-deoxy-D-glucose <=> dTDP-4-dehydro-beta-L-rhamnose (R06514, EC 5.1.3.13). Catalysed by dTDP-4-dehydrorhamnose 3,5-epimerase: rfbC (LRP30_29305), rfbC (LRP30_29350), rfbC (LRP30_15635).
(4) dTDP-4-dehydro-beta-L-rhamnose => dTDP-L-rhamnose. dTDP-L-rhamnose + NADP+ <=> dTDP-4-dehydro-beta-L-rhamnose + NADPH + H+ (R02777, EC 1.1.1.133). Catalysed by dTDP-4-dehydrorhamnose reductase: rfbD (LRP30_29340), rfbD (LRP30_15640).

GDP-D-Rha4N biosynthesis, Fru-6P => GDP-D-Rha4N (module M01006, complete in this genome)
(1) D-Fructose 6-phosphate => D-Mannose 6-phosphate. D-Mannose 6-phosphate <=> D-Fructose 6-phosphate (R00772, EC 5.3.1.8). Catalysed by mannose-1-phosphate guanylyltransferase / mannose-6-phosphate isomerase: LRP30_27260.
(2) D-Mannose 6-phosphate <=> D-Mannose 1-phosphate (R01818, EC 5.4.2.8). Catalysed by phosphomannomutase / phosphoglucomutase: LRP30_02245.
(3) D-Mannose 1-phosphate <=> GDP-mannose. GTP + D-Mannose 1-phosphate <=> Diphosphate + GDP-mannose (R00885, EC 2.7.7.13). Catalysed by mannose-1-phosphate guanylyltransferase / mannose-6-phosphate isomerase: LRP30_27260.
(4) GDP-mannose => GDP-4-dehydro-6-deoxy-D-mannose. GDP-mannose <=> GDP-4-dehydro-6-deoxy-D-mannose + H2O (R00888, EC 4.2.1.47). Catalysed by GDPmannose 4,6-dehydratase: gmd (LRP30_29175), gmd (LRP30_06615), gmd (LRP30_09400), gmd (LRP30_09630).
(5) GDP-4-dehydro-6-deoxy-D-mannose => GDP-4-amino-4,6-dideoxy-alpha-D-mannose. GDP-4-amino-4,6-dideoxy-alpha-D-mannose + 2-Oxoglutarate <=> GDP-4-dehydro-6-deoxy-D-mannose + L-Glutamate (R10460, EC 2.6.1.102). Catalysed by perosamine synthetase: LRP30_06895.

Further reactions
* UDP-N-acetyl-alpha-D-glucosamine => UDP-2-acetamido-2,6-dideoxy-beta-L-arabino-hexos-4-ulose. UDP-N-acetyl-alpha-D-glucosamine <=> UDP-2-acetamido-2,6-dideoxy-beta-L-arabino-hexos-4-ulose + H2O (R09697, EC 4.2.1.115). Catalysed by UDP-N-acetylglucosamine 4,6-dehydratase: pseB (LRP30_27560).
* UDP-glucose => UDP-glucuronate. UDP-glucose + H2O + 2 NAD+ <=> UDP-glucuronate + 2 NADH + 2 H+ (R00286, EC 1.1.1.22). Catalysed by UDPglucose 6-dehydrogenase: LRP30_02230.
* Pseudaminic acid => CMP-pseudaminic acid. Pseudaminic acid + CTP <=> CMP-pseudaminic acid + Diphosphate (R09843, EC 2.7.7.81). Catalysed by pseudaminic acid cytidylyltransferase: pseF (LRP30_27570).
* D-Glucose 1-phosphate <=> CDP-glucose. CTP + D-Glucose 1-phosphate <=> Diphosphate + CDP-glucose (R00956, EC 2.7.7.33). Catalysed by glucose-1-phosphate cytidylyltransferase: LRP30_29285.
* CDP-3,6-dideoxy-D-glucose <=> CDP-3,6-dideoxy-D-mannose (R04266, EC 5.1.3.10). Catalysed by CDP-paratose 2-epimerase: LRP30_24970.
* GDP-4-dehydro-6-deoxy-D-mannose => GDP-L-fucose. GDP-L-fucose + NADP+ <=> GDP-4-dehydro-6-deoxy-D-mannose + NADPH + H+ (R05692, EC 1.1.1.271). Catalysed by GDP-L-fucose synthase: LRP30_29180, LRP30_06610, LRP30_09155, LRP30_09635.
* D-Glucose 1-phosphate <=> UDP-glucose. UTP + D-Glucose 1-phosphate <=> Diphosphate + UDP-glucose (R00289, EC 2.7.7.9). Catalysed by UTP--glucose-1-phosphate uridylyltransferase: LRP30_38820.
* N-Acetyl-alpha-D-glucosamine 1-phosphate => UDP-N-acetyl-alpha-D-glucosamine. UTP + N-Acetyl-alpha-D-glucosamine 1-phosphate <=> Diphosphate + UDP-N-acetyl-alpha-D-glucosamine (R00416, EC 2.7.7.23). Catalysed by bifunctional UDP-N-acetylglucosamine pyrophosphorylase / glucosamine-1-phosphate N-acetyltransferase: glmU (LRP30_20555).

Other genes on the map
* galE (LRP30_27315): UDP-glucose 4-epimerase GalE [K01784; EC 5.1.3.2]
* LRP30_29325: NAD-dependent epimerase/dehydratase family protein [K01784; EC 5.1.3.2]
* LRP30_00210: NAD(P)-dependent oxidoreductase [K01784; EC 5.1.3.2]
* LRP30_15460: NAD(P)-dependent oxidoreductase [K01784; EC 5.1.3.2]
* LRP30_27265: NAD-dependent epimerase [K08679; EC 5.1.3.6]

Modules complete in this genome
* dTDP-L-Rha biosynthesis, Glc-1P => dTDP-L-Rha (M00793)
* GDP-L-Fuc biosynthesis, GDP-Man => GDP-L-Fuc (M01016)
* GDP-D-Rha4N biosynthesis, Fru-6P => GDP-D-Rha4N (M01006)
